erythro-tetrahydrobiopterin biosynthesis I in Hyphomicrobium nitrativorans
Subsystem of Hyphomicrobium-nitrativorans (paromita98/RECONSTRUCTION-OF-GENOME-SCALE-METABOLIC-MODEL), a genome-scale metabolic model of Hyphomicrobium nitrativorans. It holds 10 reactions and 2 genes.

reaction | equation | compartment | EC | gene rule | PMID
GTP 7,8-8,9-dihydrolase | H2O + GTP → 2 H+ + Formate + 7,8-Dihydroneopterin 3'-triphosphate | cytosol | 3.5.4.16 | NC_022997_1_1209602_1210153 or NC_022997_1_1281232_1280696 | -
formamidopyrimidine nucleoside triphosphate amidohydrolase | H2O + Formamidopyrimidine nucleoside triphosphate ⇌ H+ + Formate + 2,5-Diaminopyrimidine nucleoside triphosphate | cytosol | 3.5.4.16 | NC_022997_1_1209602_1210153 or NC_022997_1_1281232_1280696 | -
2,5-Diaminopyrimidine nucleoside triphosphate mutase | 2,5-Diaminopyrimidine nucleoside triphosphate ⇌ 2,5-Diamino-6-(5'-triphosphoryl-3',4'-trihydroxy-2'-oxopentyl)- amino-4-oxopyrimidine | cytosol | 3.5.4.16 | NC_022997_1_1209602_1210153 or NC_022997_1_1281232_1280696 | -
2-Amino-4-hydroxy-6-(erythro-1,2,3-trihydroxypropyl) dihydropteridine triphosphate hydrolase | 2,5-Diamino-6-(5'-triphosphoryl-3',4'-trihydroxy-2'-oxopentyl)- amino-4-oxopyrimidine → H2O + 7,8-Dihydroneopterin 3'-triphosphate | cytosol | 3.5.4.16 | NC_022997_1_1209602_1210153 or NC_022997_1_1281232_1280696 | -
2-amino-4-hydroxy-6-(erythro-1,2,3-trihydroxypropyl) dihydropteridine triphosphate lyase | 7,8-Dihydroneopterin 3'-triphosphate ⇌ Triphosphate + 6-Pyruvoyltetrahydropterin | cytosol | 4.2.3.12, 4.6.1.10 | - | -
6-Lactoyl-5,6,7,8-tetrahydropterin:NADP+ 2'-oxidoreductase | NADP + 6-Lactoyl-5,6,7,8-tetrahydropterin ⇌ H+ + NADPH + 6-Pyruvoyltetrahydropterin | cytosol | 1.1.1.153 | - | -
rxn11742 | 2 NADP + Tetrahydrobiopterin ⇌ 2 H+ + 2 NADPH + 6-Pyruvoyltetrahydropterin | cytosol | 1.1.1.153 | - | -
GTP 8,9-hydrolase | H2O + GTP → H+ + Formamidopyrimidine nucleoside triphosphate | cytosol | 3.5.4.16 | NC_022997_1_1209602_1210153 or NC_022997_1_1281232_1280696 | -
Tetrahydrobiopterin:NADP+ oxidoreductase | NADP + Tetrahydrobiopterin ⇌ H+ + NADPH + 6-Lactoyl-5,6,7,8-tetrahydropterin | cytosol | 1.1.1.153 | - | -
7,8-Dihydrobiopterin:NADP+ oxidoreductase | NADP + 7,8-Dihydrobiopterin ⇌ H+ + NADPH + Sepiapterin | cytosol | 1.1.1.153 | - | -

Genes: NC_022997_1_1209602_1210153, NC_022997_1_1281232_1280696